One subsystem of Lactobacillus brevis strain 47f (Tjmoutinho/Lactobacillus), a genome-scale metabolic model of Levilactobacillus brevis: 18 reactions and 5 genes.
The model file names no subsystems; reactions are grouped by the subsystem or pathway that their identifiers have in BiGG, VMH, KEGG or MetaCyc, so a group may be only a fragment of its pathway.

reaction | equation | compartment | EC | gene rule | PMID
L-Glutamate:tRNA(Glu) ligase (AMP-forming) | ATP + L-Glutamate + tRNA-Glu => PPi + AMP + H+ + L-Glutamyl-tRNA-Glu | cytosol | 6.1.1.17, 6.1.1.24 | 1580__SBML_DOT:SBML_DOT__peg_._2101 or 1580__SBML_DOT:SBML_DOT__peg_._923 | -
precorrin-8X methylmutase | 2 H+ + Cobalt-precorrin 8 <=> Cobyrinate | cytosol | 5.4.1.2, 5.4.99.60 | 1580__SBML_DOT:SBML_DOT__peg_._1576 | -
Precorrin 8X 11,12-methylmutase | 3 H+ + Precorrin 8 <=> Hydrogenobyrinate | cytosol | 5.4.1.2, 5.4.99.61 | 1580__SBML_DOT:SBML_DOT__peg_._1576 | -
Fe(II):oxygen oxidoreductase | 2 H2O + 4 fe3 => O2 + 4 H+ + 4 Fe2+ | cytosol | 1.16.3.1 | - | -
S-Adenosyl-L-methionine:uroporphyrin-III C-methyltransferase | Sirohydrochlorin + Fe2+ => 2 H+ + Siroheme | cytosol | 4.99.1.4 | - | -
ATP:cobinamide Cobeta-adenosyltransferase | ATP + H+ + Cobinamide => Triphosphate + Adenosyl cobinamide | cytosol | 2.5.1.17 | - | -
Adenosyl cobinamide kinase | ATP + Adenosyl cobinamide <=> ADP + H+ + Adenosyl cobinamide phosphate | cytosol | 2.7.1.156 | 1580__SBML_DOT:SBML_DOT__peg_._97 | -
rxn04413 | GTP + Adenosyl cobinamide <=> GDP + H+ + Adenosyl cobinamide phosphate | cytosol | 2.7.1.156 | 1580__SBML_DOT:SBML_DOT__peg_._97 | -
Adenosyl cobinamide phosphate guanyltransferase | GTP + Adenosyl cobinamide phosphate => PPi + H+ + Adenosylcobinamide-GDP | cytosol | 2.7.7.62 | - | -
Adenosylcobalamin 5'-phosphate synthase | alpha-Ribazole + Adenosylcobinamide-GDP <=> H+ + GMP + Calomide | cytosol | 2.7.8.26 | 1580__SBML_DOT:SBML_DOT__peg_._2530 | -
protoheme ferro-lyase (protoporphyrin-forming) | Heme + 2 H+ => Protoporphyrin + Fe2+ | cytosol | 4.99.1.1 | - | -
Protoporphyrinogen-IX:oxygen oxidoreductase | 6 H2O + 2 Protoporphyrin => 3 O2 + 2 ProtoporphyrinogenIX | cytosol | 1.3.3.4 | - | -
Coproporphyrinogen:oxygen oxidoreductase(decarboxylating) | 2 H2O + 2 CO2 + ProtoporphyrinogenIX => O2 + 2 H+ + CoproporphyrinogenIII | cytosol | 1.3.3.3 | - | -
Uroporphyrinogen-III carboxy-lyase | 4 CO2 + CoproporphyrinogenIII => 4 H+ + UroporphyrinogenIII | cytosol | 4.1.1.37 | - | -
S-Adenosyl-L-methionine:uroporphyrin-III C-methyltransferase | 2 S-Adenosyl-L-methionine + UroporphyrinogenIII => 2 S-Adenosyl-homocysteine + H+ + Precorrin 2 | cytosol | 2.1.1.107 | - | -
S-Adenosyl-L-methionine:uroporphyrin-III C-methyltransferase | NAD + Precorrin 2 => NADH + 2 H+ + Sirohydrochlorin | cytosol | 1.3.1.76 | - | -
Nicotinate-nucleotide:dimethylbenzimidazole phospho-D-ribosyltransferase | Nicotinate ribonucleotide + Dimethylbenzimidazole => H+ + Niacin + alpha-Ribazole 5'-phosphate | cytosol | 2.4.2.21 | - | -
alpha-ribazole 5-phosphate phosphatase | H2O + alpha-Ribazole 5'-phosphate => Phosphate + alpha-Ribazole | cytosol | 3.1.3.73 | - | -

Subsystem: Porphyrin and chlorophyll metabolism